One carbon pool by folate in Sphingobacterium thalpophilum
Subsystem of 259.5 (emmamglass/ProbioticsAndWomensHealth), a genome-scale metabolic model of Sphingobacterium thalpophilum. It holds 14 reactions and 14 genes.
The model file names no subsystems; reactions are grouped by the subsystem or pathway that their identifiers have in BiGG, VMH, KEGG or MetaCyc, so a group may be only a fragment of its pathway.
Identifiers like esi:Exig_1926 are KEGG genes, often of other species, which seem to stand in for this genome's matching genes.

1. 10-Formyltetrahydrofolate:L-methionyl-tRNA N-formyltransferase, EC 2.1.2.9
   10-Formyltetrahydrofolate + L-Methionyl-tRNA <-> Tetrahydrofolate + N-Formylmethionyl-tRNA + H+  (cytosol)
   Genes: esi:Exig_1926 or bbgw:UT28_C0001G0808 or stha:NCTC11429_03461 or eat:EAT1b_2867 or tmr:Tmar_0918

2. N2-Formyl-N1-(5-phospho-D-ribosyl)glycinamide formyltransferase, EC 2.1.2.2
   2 H+ + Tetrahydrofolate + N-Formyl-GAR <-> 5-10-Methenyltetrahydrofolate + GAR + H2O  (cytosol)
   Genes: stha:NCTC11429_04107

3. Methenyltetrahydrofolate Cyclohydrolase, EC 3.5.4.9
   H+ + 10-Formyltetrahydrofolate <-> H2O + 5-10-Methenyltetrahydrofolate  (cytosol)
   Genes: pbk:Back11_04660 or stha:NCTC11429_02591

4. Methylenetetrahydrofolate Dehydrogenase (Nadp+), EC 1.5.1.5
   NADPH + 5-10-Methenyltetrahydrofolate <-> NADP + 5-10-Methylenetetrahydrofolate  (cytosol)
   Genes: pbk:Back11_04660 or stha:NCTC11429_02591

5. 5-Methyltetrahydrofolate:Nad+ Oxidoreductase, EC 1.5.1.20
   NADH + H+ + 5-10-Methylenetetrahydrofolate <-> NAD + 5-Methyltetrahydrofolate  (cytosol)
   Genes: stha:NCTC11429_01963

6. 5,10-methylenetetrahydrofolate reductase (FADH)-(NADP), EC 1.5.1.20
   NADPH + H+ + 5-10-Methylenetetrahydrofolate <-> NADP + 5-Methyltetrahydrofolate  (cytosol)
   Genes: stha:NCTC11429_01963

7. 5,6,7,8-Tetrahydrofolate:Nadp+ Oxidoreductase, EC 1.5.1.3
   Folate + 2 NADPH + 2 H+ <-> 2 NADP + Tetrahydrofolate  (cytosol)
   Genes: stha:NCTC11429_02703 or stha:NCTC11429_03735 or tmm:Tmari_1650

8. 5,6,7,8-tetrahydrofolate:NADP+ oxidoreductase, EC 1.5.1.3
   NADP + Tetrahydrofolate <-> NADPH + H+ + Dihydrofolate  (cytosol)
   Genes: stha:NCTC11429_02703 or stha:NCTC11429_03735 or tmm:Tmari_1650

9. Dihydrofolate:NAD+ oxidoreductase, EC 1.5.1.3
   Dihydrofolate + NAD <-> NADH + H+ + Folate  (cytosol)
   Genes: stha:NCTC11429_02703 or stha:NCTC11429_03735 or tmm:Tmari_1650

10. 5,6,7,8-Tetrahydrofolate:NAD+ oxidoreductase, EC 1.5.1.3
   2 NAD + Tetrahydrofolate <-> 2 NADH + 2 H+ + Folate  (cytosol)
   Genes: stha:NCTC11429_02703 or stha:NCTC11429_03735 or tmm:Tmari_1650

11. Dihydrofolate:NADP+ oxidoreductase, EC 1.5.1.3
   NADP + Dihydrofolate <-> NADPH + H+ + Folate  (cytosol)
   Genes: stha:NCTC11429_02703 or stha:NCTC11429_03735 or tmm:Tmari_1650

12. 5,6,7,8-Tetrahydrofolate:NAD+ oxidoreductase, EC 1.5.1.3
   NADH + H+ + Dihydrofolate <-> NAD + Tetrahydrofolate  (cytosol)
   Genes: stha:NCTC11429_02703 or stha:NCTC11429_03735 or tmm:Tmari_1650

13. 5-Formyltetrahydrofolate Cyclo-Ligase, EC 6.3.3.2
   5-Formyltetrahydrofolate + ATP -> ADP + Phosphate + 5-10-Methenyltetrahydrofolate  (cytosol)
   Genes: stha:NCTC11429_01163

14. RXN-6321, EC 2.1.2.10
   H+ + 5-Formyltetrahydrofolate -> H2O + 5-10-Methenyltetrahydrofolate  (cytosol)
   Genes: stha:NCTC11429_01544

Genes: esi:Exig_1926, bbgw:UT28_C0001G0808, stha:NCTC11429_03461, eat:EAT1b_2867, tmr:Tmar_0918, stha:NCTC11429_04107, stha:NCTC11429_02703, stha:NCTC11429_03735, tmm:Tmari_1650, stha:NCTC11429_01163, pbk:Back11_04660, stha:NCTC11429_02591, stha:NCTC11429_01963, stha:NCTC11429_01544